Reactions with no subsystem in Escherichia coli DEC10B
Subsystem of AGORA2 Escherichia coli DEC10B, a genome-scale metabolic model of Escherichia coli DEC10B, version 2.01. It holds 41 reactions and 18 genes.

1. ATP synthase (four protons for one ATP), periplasmatic (ATPS4pp)
   ADP [cytosol] + 4 H+ [periplasm] + phosphate [cytosol] -> ATP [cytosol] + H2O [cytosol] + 3 H+ [cytosol]

2. cytochrome oxidase bd (ubiquinol-8: 2 protons), periplasmatic (CYTBDpp)
   2 H+ [cytosol] + 0.5 O2 [cytosol] + Ubiquinol-8 [cytosol] -> H2O [cytosol] + 2 H+ [periplasm] + Ubiquinone-8 [cytosol]

3. formate dehydrogenase (quinone-8: 2 protons), periplasmatic (FDH2pp)
   Formate [cytosol] + 3 H+ [cytosol] + Ubiquinone-8 [cytosol] -> CO2 [cytosol] + 2 H+ [periplasm] + Ubiquinol-8 [cytosol]

4. FMNH2-dependent monooxygenase (FDMO), EC 1.14.14.5
   Reduced FMN + Isethionic acid + O2 -> FMN + glycolaldehyde + H2O + H+ + Sulfite  (cytosol)
   Genes: BE88_RS07495 or WP_000055996.1
   MetaNetX MNXR82815

5. FMNH2-dependent monooxygenase (methanesulfonate) (FDMO2), EC 1.14.14.34, 1.14.14.5, 1.14.14.
   Reduced FMN + methanesulfonate + O2 -> formaldehyde + FMN + H2O + H+ + Sulfite  (cytosol)
   Genes: WP_000055996.1 or BE88_RS07495
   MetaNetX MNXR82816

6. FMNH2-dependent monooxygenase (ethanesulfonate) (FDMO3)
   ethanesulfonate + Reduced FMN + O2 -> Acetaldehyde + FMN + H2O + H+ + Sulfite  (cytosol)
   Genes: WP_000055996.1 or BE88_RS07495
   MetaNetX MNXR82817

7. FMNH2-dependent monooxygenase (butanesulfonate) (FDMO4), EC 1.14.14.5
   butanesulfonate + Reduced FMN + O2 -> Butanal + FMN + H2O + H+ + Sulfite  (cytosol)
   Genes: BE88_RS07495 or WP_000055996.1
   MetaNetX MNXR82818

8. FMN-dependent monooxygenase (hexanesulfonate) (FDMO5)
   Reduced FMN + hexanesulfonate + O2 -> FMN + H2O + H+ + hexanal + Sulfite  (cytosol)
   Genes: BE88_RS07495 or WP_000055996.1
   MetaNetX MNXR94327

9. FMNH2-dependent monooxygenase (sulfoacetate) (FDMO6)
   Reduced FMN + O2 + sulfoacetate -> FMN + glyoxylate + H2O + H+ + Sulfite  (cytosol)
   Genes: BE88_RS07495 or WP_000055996.1
   MetaNetX MNXR82820

10. Fe2 NAD oxidoreductase (FE2DH)
   2 Fe2+ + H+ + NAD+ <-> 2 Fe3+ + NADH  (cytosol)
   Genes: BE88_RS06580
   MetaNetX MNXR7459

11. bio1
   0.0030965 10-Formyltetrahydrofolate + 0.0030965 2-Demethylmenaquinone 8 + 0.0030965 5-Methyltetrahydrofolate + 0.0030965 acyl carrier protein + 0.025011 Peptidoglycan polymer (n subunits) + 0.0030965 Adenosylcobalamin + 0.42793 L-alanine + 0.0030965 S-Adenosyl-L-methionine + 0.2467 L-arginine + 0.20083 L-asparagine + 0.20083 L-aspartate + 40.1102 ATP + 0.0030965 calcium(2+) + 0.0030965 Chloride + 0.010648 cardiolipin (tetraoctadecanoyl, n-C18:0) + 0.010648 cardiolipin (14-methyl-hexadecanoyl, anteiso-C17) + 0.010648 cardiolipin (15-methyl-hexadecanoyl, iso-C17) + 0.0030965 CoA + 0.0030965 Co2+ + 0.025011 core oligosaccharide lipid A + 0.084104 CTP + 0.0030965 Cu2+ + 0.076147 L-cysteine + 0.01586 dATP + 0.016181 dCTP + 0.016181 dGTP + DNA replication + 0.02504 dTDP-L-rhamnose + 0.01586 dTTP + 0.0030965 FAD + 0.0030965 Fe2+ + 0.0030965 Fe3+ + 0.21909 L-glutamine + 0.21909 L-glutamate + 0.50987 Glycine + 0.0030965 Reduced glutathione + 0.13541 GTP + 35.5403 H2O + 0.079264 L-histidine + 0.2418 L-isoleucine + 0.0030965 potassium + 0.02504 KDO(2)-lipid IV(A) with laurate + 0.37539 L-leucine + 0.28544 L-lysine + 0.1278 L-methionine + 0.0030965 magnesium + 0.0030965 Mn2+ + 0.0030965 Menaquinone 8 + 0.0030965 NAD+ + 0.0030965 NADP+ + 0.010648 phosphatidylethanolamine (dioctadecanoyl, n-C18:0) + 0.010648 Phosphatidylethanolamine (14-methyl-hexadecanoyl, anteiso-C17) + 0.010648 Phosphatidylethanolamine (15-methyl-hexadecanoyl, iso-C17) + 0.010648 Phosphatidylglycerol (dioctadecanoyl, n-C18:0) + 0.010648 Phosphatidylglycerol (14-methyl-hexadecanoyl, anteiso-C17) + 0.010648 Phosphatidylglycerol (15-methyl-hexadecanoyl, iso-C17) + 0.15452 L-phenylalanine + 0.0030965 Protoheme + 0.18435 L-proline + Protein biosynthesis + 0.0030965 Putrescine + 0.0030965 Pyridoxal 5-phosphate + 0.0030965 Ubiquinone-8 + 0.0030965 Riboflavin + RNA transcription + 0.17946 L-serine + 0.0030965 Siroheme + 0.0030965 sulfate + 0.0030965 Spermidine + 0.0030965 5,6,7,8-Tetrahydrofolate + 0.0030965 Thiamine diphosphate + 0.21107 L-threonine + 0.047202 L-tryptophan + 0.12068 L-tyrosine + 0.025011 Undecaprenyl diphosphate + 0.090832 UTP + 0.35223 L-valine + 0.0030965 Zinc -> 0.025011 Peptidoglycan polymer (n-1 subunits) + 40 ADP + 0.0030965 apoprotein + Produced biomass + 0.0030965 Cobinamide + 0.0030965 5,6-Dimethylbenzimidazole + 40 H+ + 39.9969 phosphate + 0.4846 Diphosphate  (cytosol)

12. flavin reductase (NAD) (FLVRx), EC 1.5.1.36, 1.5.1.41
   H+ + NADH + Riboflavin -> NAD+ + Reduced riboflavin  (cytosol)
   Genes: BE88_RS04455
   MetaNetX MNXR82867

13. frdo (FRDO), EC 1.18.1.2
   Reduced ferredoxin + NADP+ -> Oxidized ferredoxin + H+ + NADPH  (cytosol)
   Genes: BE88_RS24545 or WP_000796320.1

14. hydrogen:ferredoxin oxidoreductase (HYD4), EC 1.12.7.2
   Reduced ferredoxin -> Oxidized ferredoxin + Hydrogen  (cytosol)

15. hydrogenase (ubiquinone-8: 2 protons), periplasmatic (HYD1pp)
   Hydrogen [cytosol] + 2 H+ [cytosol] + Ubiquinone-8 [cytosol] -> 2 H+ [periplasm] + Ubiquinol-8 [cytosol]

16. Hydrogenase (menaquinone8: 2 protons), periplasmatic (HYD2pp)
   Hydrogen [cytosol] + 2 H+ [cytosol] + Menaquinone 8 [cytosol] -> 2 H+ [periplasm] + Menaquinol 8 [cytosol]

17. Cytochrome oxidase, proton pump (Menaquinol), periplasmatic (CYOmqpp)
   4 H+ [cytosol] + Menaquinol 8 [cytosol] + 0.5 O2 [cytosol] -> H2O [cytosol] + 4 H+ [periplasm] + Menaquinone 8 [cytosol]

18. NADH dehydrogenase (menaquinone-8 & 0 protons) (NADH10), EC 1.6.5.3
   H+ + Menaquinone 8 + NADH -> Menaquinol 8 + NAD+  (cytosol)
   Genes: WP_000211045.1 or BE88_RS09100
   MetaNetX MNXR83428

19. cytochrome oxidase bd (menaquinol-8: 2 protons), periplasmatic (CYTBD2pp)
   2 H+ [cytosol] + Menaquinol 8 [cytosol] + 0.5 O2 [cytosol] -> H2O [cytosol] + 2 H+ [periplasm] + Menaquinone 8 [cytosol]

20. Dimethyl sulfoxide reductase (Menaquinol 8) (DMSOR1), EC 1.8.5.3
   Dimethyl sulfoxide + Menaquinol 8 -> Dimethyl sulfide + H2O + Menaquinone 8  (cytosol)
   Genes: BE88_RS07290 and BE88_RS07285 and BE88_RS07280
   MetaNetX MNXR26703

21. Dimethyl sulfoxide reductase (Menaquinol), periplasmatic (DMSORmqpp)
   Dimethyl sulfoxide [periplasm] + Menaquinol 8 [cytosol] -> Dimethyl sulfide [periplasm] + H2O [periplasm] + Menaquinone 8 [cytosol]

22. Ammonia-forming cytochrome c nitrite reductase, periplasmic (Menaquinol), periplasmatic (NO2rPmqpp)
   2 H+ [periplasm] + 3 Menaquinol 8 [cytosol] + Nitrite [periplasm] -> 2 H2O [periplasm] + 3 Menaquinone 8 [cytosol] + Ammonium [periplasm]

23. Nitrate reductase (Menaquinol-8), periplasmatic (NO3R2pp)
   2 H+ [cytosol] + Menaquinol 8 [cytosol] + Nitrate [cytosol] -> H2O [cytosol] + 2 H+ [periplasm] + Menaquinone 8 [cytosol] + Nitrite [cytosol]

24. nitrite Reductase (NADH) (NTRIR2x), EC 1.7.1.15
   5 H+ + 3 NADH + Nitrite -> 2 H2O + 3 NAD+ + Ammonium  (cytosol)
   Genes: 868181.3.4791_50.peg
   MetaNetX MNXR83471

25. Nitrite reductase (NADP) (NTRIR2y), EC 1.7.1.4
   5 H+ + 3 NADPH + Nitrite -> 2 H2O + 3 NADP+ + Ammonium  (cytosol)
   Genes: 868181.3.4791_50.peg
   MetaNetX MNXR83472

26. Cytochrome c nitrite reductase (NTRIR5), EC 1.7.2.2
   6 Ferricytochrome c + 2 H2O + Ammonium <-> 6 Ferrocytochrome C + 8 H+ + Nitrite  (cytosol)
   Genes: BE88_RS27670
   MetaNetX MNXR93873

27. Respiratory nitrate reductase, periplasmic (Menaquinol), periplasmatic (NO3rPmqpp)
   Menaquinol 8 [cytosol] + Nitrate [periplasm] -> H2O [periplasm] + Menaquinone 8 [cytosol] + Nitrite [periplasm]

28. Ammonia-forming cytochrome c nitrite reductase, periplasmic (Ubiquinol), periplasmatic (NO2rPuqpp)
   2 H+ [periplasm] + Nitrite [periplasm] + 3 Ubiquinol-8 [cytosol] -> 2 H2O [periplasm] + Ammonium [periplasm] + 3 Ubiquinone-8 [cytosol]

29. Trimethylamine N-oxide reductase (menaquinol 8) (TMAOR1), EC 1.6.6.9
   H+ + Menaquinol 8 + Trimethylamine N-oxide -> H2O + Menaquinone 8 + trimethylamine  (cytosol)
   Genes: BE88_RS07290 and BE88_RS07285 and BE88_RS07280
   MetaNetX MNXR26708

30. Trimethylamine N-oxide reductase menaquinol 8 (extracellular) irreversible, periplasmatic (TMAOR1epp)
   H+ [periplasm] + Menaquinol 8 [cytosol] + Trimethylamine N-oxide [periplasm] -> H2O [periplasm] + Menaquinone 8 [cytosol] + trimethylamine [periplasm]

31. Trimethylamine N-oxide reductase demethylmenaquinol 8 (extracellular), periplasmatic (TMAOR2epp)
   2-Demethylmenaquinol 8 [cytosol] + H+ [periplasm] + Trimethylamine N-oxide [periplasm] <-> 2-Demethylmenaquinone 8 [cytosol] + H2O [periplasm] + trimethylamine [periplasm]

32. Hydrogenase (Demethylmenaquinone-8: 2 protons) (HYD3), EC 1.12.99.6
   2-Demethylmenaquinone 8 + Hydrogen -> 2-Demethylmenaquinol 8  (cytosol)
   Genes: (BE88_RS22145 or BE88_RS09405) and (BE88_RS22160 or BE88_RS09400)
   MetaNetX MNXR69268

33. Dimethyl sulfoxide reductase (Demethylmenaquinol 8) (DMSOR2), EC 1.8.5.3
   2-Demethylmenaquinol 8 + Dimethyl sulfoxide -> 2-Demethylmenaquinone 8 + Dimethyl sulfide + H2O  (cytosol)
   Genes: BE88_RS07285 and BE88_RS07280 and BE88_RS07290
   MetaNetX MNXR26772

34. NADH dehydrogenase (demethylmenaquinone-8 & 0 protons) (NADH9), EC 1.6.5.3
   2-Demethylmenaquinone 8 + H+ + NADH -> 2-Demethylmenaquinol 8 + NAD+  (cytosol)
   Genes: WP_000211045.1 or BE88_RS09100
   MetaNetX MNXR26765

35. Dimethyl sulfoxide reductase (2-demethylmenaquinone), periplasmatic (DMSORdmqpp)
   2-Demethylmenaquinol 8 [cytosol] + Dimethyl sulfoxide [periplasm] -> 2-Demethylmenaquinone 8 [cytosol] + Dimethyl sulfide [periplasm] + H2O [periplasm]

36. Trimethylamine N-oxide reductase (demethylmenaquinol 8) (TMAOR2), EC 1.6.6.9
   2-Demethylmenaquinol 8 + H+ + Trimethylamine N-oxide -> 2-Demethylmenaquinone 8 + H2O + trimethylamine  (cytosol)
   Genes: BE88_RS07285 and BE88_RS07280 and BE88_RS07290
   MetaNetX MNXR26771

37. NADH dehydrogenase (ubiquinone-8 ) (NADH5), EC 1.6.5.3
   H+ + NADH + Ubiquinone-8 -> NAD+ + Ubiquinol-8  (cytosol)
   Genes: WP_000211045.1 or BE88_RS09100
   MetaNetX MNXR83430

38. NADH dehydrogenase (ubiquinone-8 & 3.5 protons), periplasmatic (NADH6pp)
   4.5 H+ [cytosol] + NADH [cytosol] + Ubiquinone-8 [cytosol] -> 3.5 H+ [periplasm] + NAD+ [cytosol] + Ubiquinol-8 [cytosol]

39. Nitrate reductase (Ubiquinol-8), periplasmatic (NO3R1pp)
   2 H+ [cytosol] + Nitrate [cytosol] + Ubiquinol-8 [cytosol] -> H2O [cytosol] + 2 H+ [periplasm] + Nitrite [cytosol] + Ubiquinone-8 [cytosol]

40. Respiratory nitrate reductase, periplasmic (Ubiquinol), periplasmatic (NO3rPuqpp)
   Nitrate [periplasm] + Ubiquinol-8 [cytosol] -> H2O [periplasm] + Nitrite [periplasm] + Ubiquinone-8 [cytosol]

41. sn-glycerol 3-phosphate:quinone oxidoreductase (SNG3PQOR)
   Glycerol 3-phosphate + Chinone <-> Dihydroxyacetone phosphate + Hydroquinone  (cytosol)
   Genes: WP_000448139.1

Genes: BE88_RS07290, BE88_RS07285, BE88_RS07280, BE88_RS07495, WP_000055996.1, BE88_RS06580, BE88_RS04455, BE88_RS24545, WP_000796320.1, BE88_RS22145, BE88_RS09405, BE88_RS22160, BE88_RS09400, WP_000211045.1, BE88_RS09100, 868181.3.4791_50.peg, BE88_RS27670, WP_000448139.1